reduced_model_S4 (LewisLabUCSD/iCHO3K): BUTANOATE METABOLISM
Organism: an organism or community that the file does not name
4 reactions and 9 genes.

reaction | equation | compartment | EC | gene rule | PMID
ACOAD1fm: Butanoyl-CoA:oxygen 2-oxidoreductase | flavin adenine dinucleotide oxidized + butanoyl-coa → flavin adenine dinucleotide reduced + crotonoyl-coa | mitochondrion | 1.3.3.6, 1.3.8.1, 1.3.8.7 | Acads or Acadm or Acadsb or Acad11 or Acad9 | -
3HBCDm: 3-hydroxybutyryl-CoA dehydratase, mitochondrial | h2o + crotonoyl-coa ⇌ (r)-3-hydroxybutanoyl-coa(4-) | mitochondrion | 4.2.1.55 | Echdc2 | -
HGDm: 2-Hydroxyglutarate:(acceptor) 2-oxidoreductase | flavin adenine dinucleotide oxidized + 2-hydroxyglutarate → 2-oxoglutarate + flavin adenine dinucleotide reduced | mitochondrion | 1.1.99.2 | L2hgdh or D2hgdh | -
HMR_0719 | proton + nicotinamide adenine dinucleotide - reduced + 2-oxoglutarate → nicotinamide adenine dinucleotide + 2-hydroxyglutarate | cytosol | - | Phgdh | -

Genes: Acads, Acadm, Acadsb, Acad11, Acad9, Echdc2, L2hgdh, D2hgdh, Phgdh